Cysteine and methionine metabolism in Carnobacterium maltaromaticum
Subsystem of Carnobacterium_maltaromaticum_S39_bc39__testmultiplegenomes.RAST.fbamodel (TheMEMOLab/SalmonMicrobialGenomeAtlas_SMGA), a genome-scale metabolic model of Carnobacterium maltaromaticum. It holds 15 reactions and 24 genes.
The model file names no subsystems; reactions are grouped by the subsystem or pathway that their identifiers have in BiGG, VMH, KEGG or MetaCyc, so a group may be only a fragment of its pathway.

reaction | equation | compartment | EC | gene rule | PMID
rxn00423_c0: acetyl CoA L serine O acetyltransferase | Acetyl-CoA + L-Serine => CoA + O-Acetyl-L-serine | cytosol_0 | 2.3.1.30 | Carnobacterium_maltaromaticum_S39_bc39__testmultiplegenomes.RAST.CDS.4672 or Carnobacterium_maltaromaticum_S39_bc39__testmultiplegenomes.RAST.CDS.3457 or Carnobacterium_maltaromaticum_S39_bc39__testmultiplegenomes.RAST.CDS.4673 | -
rxn00649_c0: O3 acetyl L serine hydrogen sulfide 2 amino 2 carboxyethyltransferase | H2S + O-Acetyl-L-serine => Acetate + L-Cysteine | cytosol_0 | 2.5.1.47, 2.5.1.65 | Carnobacterium_maltaromaticum_S39_bc39__testmultiplegenomes.RAST.CDS.806 | -
rxn00566_c0: L Cysteine hydrogen sulfide lyase deaminating pyruvate forming | H2O + L-Cysteine => NH3 + Pyruvate + H+ + H2S | cytosol_0 | 4.1.99.1, 4.4.1.1, 4.4.1.28 | Carnobacterium_maltaromaticum_S39_bc39__testmultiplegenomes.RAST.CDS.1587 or Carnobacterium_maltaromaticum_S39_bc39__testmultiplegenomes.RAST.CDS.262 or Carnobacterium_maltaromaticum_S39_bc39__testmultiplegenomes.RAST.CDS.1586 | -
rxn05957_c0: O4 succinyl L homoserine hydrogen sulfide S 3 amino 3 carboxypropyltransferase | H2S + O-Succinyl-L-homoserine => Succinate + Homocysteine | cytosol_0 | 2.5.1.-, 2.5.1.48 | Carnobacterium_maltaromaticum_S39_bc39__testmultiplegenomes.RAST.CDS.831 | -
rxn15395_c0: O Succinyl L homoserine succinate lyase adding cysteine | L-Cysteine + O-Succinyl-L-homoserine <=> Succinate + H+ + (2R)-2-azaniumyl-4-{[(2R)-2-azaniumyl-2-carboxylatoethyl]sulfanyl}butanoate | cytosol_0 | 2.5.1.48, 4.2.99.9 | Carnobacterium_maltaromaticum_S39_bc39__testmultiplegenomes.RAST.CDS.831 | -
rxn03052_c0: 5 Methyltetrahydropteroyltri L glutamate L homocysteine S methyltransferase | Homocysteine + 5-Methyltetrahydropteroyltri-L-glutamate <=> L-Methionine + Tetrahydropteroyltri-L-glutamate | cytosol_0 | 2.1.1.14 | Carnobacterium_maltaromaticum_S39_bc39__testmultiplegenomes.RAST.CDS.1591 or Carnobacterium_maltaromaticum_S39_bc39__testmultiplegenomes.RAST.CDS.1593 or Carnobacterium_maltaromaticum_S39_bc39__testmultiplegenomes.RAST.CDS.1592 | -
rxn00126_c0: ATP L methionine S adenosyltransferase | H2O + ATP + L-Methionine => Phosphate + PPi + S-Adenosyl-L-methionine + H+ | cytosol_0 | 2.5.1.6 | Carnobacterium_maltaromaticum_S39_bc39__testmultiplegenomes.RAST.CDS.1535 or Carnobacterium_maltaromaticum_S39_bc39__testmultiplegenomes.RAST.CDS.1536 or Carnobacterium_maltaromaticum_S39_bc39__testmultiplegenomes.RAST.CDS.1534 | -
rxn06799_c0: S-Adenosyl-L-methionine:DNA (cytosine-5-)-methyltransferase | S-Adenosyl-L-methionine + DNA cytosine => S-Adenosyl-homocysteine + H+ + DNA 5-methylcytosine | cytosol_0 | 2.1.1.37 | Carnobacterium_maltaromaticum_S39_bc39__testmultiplegenomes.RAST.CDS.261 | -
rxn00143_c0: S-Adenosyl-L-homocysteine homocysteinylribohydrolase | H2O + S-Adenosyl-homocysteine <=> Adenine + S-Ribosylhomocysteine | cytosol_0 | 3.2.2.9 | Carnobacterium_maltaromaticum_S39_bc39__testmultiplegenomes.RAST.CDS.1779 | -
rxn01021_c0: Methylthioadenosine methylthioribohydrolase | H2O + 5-Methylthioadenosine <=> Adenine + 5-Methylthio-D-ribose | cytosol_0 | 3.2.2.16, 3.2.2.9 | Carnobacterium_maltaromaticum_S39_bc39__testmultiplegenomes.RAST.CDS.1779 and Carnobacterium_maltaromaticum_S39_bc39__testmultiplegenomes.RAST.CDS.1779 | -
rxn06077_c0: L-methionine:oxidized-thioredoxin S-oxidoreductase | H2O + L-Methionine + trdox <=> L-Methionine S-oxide + trdrd | cytosol_0 | 1.8.4.13, 1.8.4.14 | (Carnobacterium_maltaromaticum_S39_bc39__testmultiplegenomes.RAST.CDS.2324 or Carnobacterium_maltaromaticum_S39_bc39__testmultiplegenomes.RAST.CDS.485 or Carnobacterium_maltaromaticum_S39_bc39__testmultiplegenomes.RAST.CDS.345) or Carnobacterium_maltaromaticum_S39_bc39__testmultiplegenomes.RAST.CDS.1876 | -
rxn06078_c0: O acetyl L homoserine acetate lyase L homocysteine forming | H2S2O3 + O-Acetyl-L-homoserine + trdrd => Acetate + H+ + Sulfite + Homocysteine + trdox | cytosol_0 | - | Carnobacterium_maltaromaticum_S39_bc39__testmultiplegenomes.RAST.CDS.831 | -
rxn00952_c0: O acetyl L homoserine hydrogen sulfide S 3 amino 3 carboxypropyltransferase | H2S + O-Acetyl-L-homoserine => Acetate + Homocysteine | cytosol_0 | 2.5.1.49, 4.2.99.10 | Carnobacterium_maltaromaticum_S39_bc39__testmultiplegenomes.RAST.CDS.831 | -
rxn00647_c0: L-Cysteine:2-oxoglutarate aminotransferase | 2-Oxoglutarate + L-Cysteine <=> L-Glutamate + Mercaptopyruvate | cytosol_0 | 2.6.1.1, 2.6.1.3 | Carnobacterium_maltaromaticum_S39_bc39__testmultiplegenomes.RAST.CDS.2284 or Carnobacterium_maltaromaticum_S39_bc39__testmultiplegenomes.RAST.CDS.2794 or Carnobacterium_maltaromaticum_S39_bc39__testmultiplegenomes.RAST.CDS.601 | -
rxn01304_c0: Succinyl-CoA:L-homoserine O-succinyltransferase | Succinyl-CoA + L-Homoserine => CoA + O-Succinyl-L-homoserine | cytosol_0 | 2.3.1.46 | Carnobacterium_maltaromaticum_S39_bc39__testmultiplegenomes.RAST.CDS.830 | -

Genes: Carnobacterium_maltaromaticum_S39_bc39__testmultiplegenomes.RAST.CDS.4672, Carnobacterium_maltaromaticum_S39_bc39__testmultiplegenomes.RAST.CDS.3457, Carnobacterium_maltaromaticum_S39_bc39__testmultiplegenomes.RAST.CDS.4673, Carnobacterium_maltaromaticum_S39_bc39__testmultiplegenomes.RAST.CDS.1779, Carnobacterium_maltaromaticum_S39_bc39__testmultiplegenomes.RAST.CDS.806, Carnobacterium_maltaromaticum_S39_bc39__testmultiplegenomes.RAST.CDS.831, Carnobacterium_maltaromaticum_S39_bc39__testmultiplegenomes.RAST.CDS.1591, Carnobacterium_maltaromaticum_S39_bc39__testmultiplegenomes.RAST.CDS.1593, Carnobacterium_maltaromaticum_S39_bc39__testmultiplegenomes.RAST.CDS.1592, Carnobacterium_maltaromaticum_S39_bc39__testmultiplegenomes.RAST.CDS.1587, Carnobacterium_maltaromaticum_S39_bc39__testmultiplegenomes.RAST.CDS.262, Carnobacterium_maltaromaticum_S39_bc39__testmultiplegenomes.RAST.CDS.1586, Carnobacterium_maltaromaticum_S39_bc39__testmultiplegenomes.RAST.CDS.1535, Carnobacterium_maltaromaticum_S39_bc39__testmultiplegenomes.RAST.CDS.1536, Carnobacterium_maltaromaticum_S39_bc39__testmultiplegenomes.RAST.CDS.1534, Carnobacterium_maltaromaticum_S39_bc39__testmultiplegenomes.RAST.CDS.2284, Carnobacterium_maltaromaticum_S39_bc39__testmultiplegenomes.RAST.CDS.2794, Carnobacterium_maltaromaticum_S39_bc39__testmultiplegenomes.RAST.CDS.601, Carnobacterium_maltaromaticum_S39_bc39__testmultiplegenomes.RAST.CDS.2324, Carnobacterium_maltaromaticum_S39_bc39__testmultiplegenomes.RAST.CDS.485, Carnobacterium_maltaromaticum_S39_bc39__testmultiplegenomes.RAST.CDS.345, Carnobacterium_maltaromaticum_S39_bc39__testmultiplegenomes.RAST.CDS.1876, Carnobacterium_maltaromaticum_S39_bc39__testmultiplegenomes.RAST.CDS.261, Carnobacterium_maltaromaticum_S39_bc39__testmultiplegenomes.RAST.CDS.830